Valine, leucine and isoleucine degradation in Limosilactobacillus mucosae
Subsystem of Lactobacillus mucosae CRL573 (Tjmoutinho/Lactobacillus), a genome-scale metabolic model of Limosilactobacillus mucosae. It holds 5 reactions and 3 genes.
The model file names no subsystems; reactions are grouped by the subsystem or pathway that their identifiers have in BiGG, VMH, KEGG or MetaCyc, so a group may be only a fragment of its pathway.

1. (2S,3S)-3-hydroxy-2-methylbutanoyl-CoA:NAD+ oxidoreductase (rxn02933_c), EC 1.1.1.178, 1.1.1.35
   NAD + 2-methyl-3-hydroxy-butyryl-CoA <=> NADH + H+ + 2-Methylacetoacetyl-CoA  (cytosol)
   Genes: 97478_._10_._peg_._418 or 97478_._10_._peg_._418

2. acetyl-CoA:propanoyl-CoA 2-C-acetyltransferase (rxn00676_c), EC 2.3.1.16, 2.3.1.9
   Acetyl-CoA + Propionyl-CoA <=> CoA + 2-Methylacetoacetyl-CoA  (cytosol)
   Genes: 97478_._10_._peg_._1323 or 97478_._10_._peg_._1324

3. (S)-3-Hydroxy-3-methylglutaryl-CoA hydro-lyase (trans-3-methylglutaconyl-CoA-forming) (rxn01504_c), EC 4.2.1.18
   HMG-CoA => H2O + 3-Methylglutaconyl-CoA  (cytosol)

4. 3-Methylcrotonoyl-CoA:carbon-dioxide ligase (ADP-forming) (rxn02889_c), EC 6.4.1.4
   ADP + Phosphate + H+ + 3-Methylglutaconyl-CoA => ATP + H2CO3 + Dimethylacryloyl-CoA  (cytosol)

5. (2S,3S)-3-Hydroxy-2-methylbutanoyl-CoA hydro-liase (rxn02934_c), EC 4.2.1.17
   2-methyl-3-hydroxy-butyryl-CoA => H2O + Tiglyl-CoA  (cytosol)